Carbon fixation in photosynthetic organisms in Solanum lycopersicum
Subsystem of Solanum_lycopersicum_SEED_model (dengxiao01/model_contorl), a genome-scale metabolic model of Solanum lycopersicum. It holds 7 reactions and 13 genes.
The model file names no subsystems; reactions are grouped by the subsystem or pathway that their identifiers have in BiGG, VMH, KEGG or MetaCyc, so a group may be only a fragment of its pathway.

1. 3 phospho D glycerate carboxy lyase dimerizing D ribulose 1 5 bisphosphate forming x0 (rxn00018_x0), EC 4.1.1.39
   H2O + CO2 + D-Ribulose 1,5-bisphosphate => 2 H+ + 2 3-Phosphoglycerate  (peroxisome_0)
   Genes: Solyc03g034220.2.1 or Solyc02g085950.2.1 or Solyc02g063150.2.1

2. ATP:D-ribulose-5-phosphate 1-phosphotransferase (rxn01111_d0), EC 2.7.1.19
   ATP + D-Ribulose5-phosphate => ADP + H+ + D-Ribulose 1,5-bisphosphate  (stroma_0)
   Genes: Solyc08g076220.2.1

3. 3 phospho D glycerate carboxy lyase dimerizing D ribulose 1 5 bisphosphate forming d0 (rxn00018_d0), EC 4.1.1.39
   H2O + CO2 + D-Ribulose 1,5-bisphosphate => 2 H+ + 2 3-Phosphoglycerate  (stroma_0)
   Genes: Solyc01g007330.2.1 or (Solyc03g034220.2.1 or Solyc02g085950.2.1 or Solyc02g063150.2.1)

4. Sedoheptulose 1,7-bisphosphate D-glyceraldehyde-3-phosphate-lyase (rxn01334_c0), EC 4.1.2.-, 4.1.2.13
   Sedoheptulose 1,7-bisphosphate <=> Glycerone-phosphate + D-Erythrose4-phosphate  (cytosol_0)
   Genes: Solyc10g083570.1.1 or Solyc05g008600.2.1 or Solyc02g084440.2.1 or Solyc07g065900.2.1 or Solyc01g110360.2.1 or Solyc09g009260.2.1 or Solyc02g062340.2.1

5. Sedoheptulose 1,7-bisphosphate D-glyceraldehyde-3-phosphate-lyase (rxn01334_d0), EC 4.1.2.-, 4.1.2.13
   Sedoheptulose 1,7-bisphosphate <=> Glycerone-phosphate + D-Erythrose4-phosphate  (stroma_0)
   Genes: Solyc10g083570.1.1 or Solyc05g008600.2.1 or Solyc02g084440.2.1 or Solyc07g065900.2.1 or Solyc01g110360.2.1 or Solyc09g009260.2.1 or Solyc02g062340.2.1

6. Sedoheptulose 1,7-bisphosphate 1-phosphohydrolase (rxn01345_c0), EC 3.1.3.11, 3.1.3.37
   H2O + Sedoheptulose 1,7-bisphosphate <=> Phosphate + Sedoheptulose7-phosphate  (cytosol_0)
   Genes: Solyc05g052600.2.1

7. Sedoheptulose 1,7-bisphosphate 1-phosphohydrolase (rxn01345_d0), EC 3.1.3.11, 3.1.3.37
   H2O + Sedoheptulose 1,7-bisphosphate <=> Phosphate + Sedoheptulose7-phosphate  (stroma_0)
   Genes: Solyc05g052600.2.1